One subsystem of blankName (saracardoso/Metabolic_Models), a genome-scale metabolic model of Homo sapiens: 11 reactions and 8 genes.

1. MAR01979, EC 1.1.1.145
   NAD+ + pregnenolone => H+ + NADH + pregn-5-ene-3,20-dione  (cytosol)
   Genes: HSD3B1 or HSD3B2
   Evidence: PMID 2243100, 2770297, 1944309, 12832414 Closed in the default model.

2. MAR01980, EC 5.3.3.1
   pregn-5-ene-3,20-dione => progesterone  (cytosol)
   Genes: HSD3B1 or HSD3B2
   Evidence: PMID 2243100, 2770297, 1944309, 12832414 Closed in the default model.

3. MAR01981, EC 1.14.99.9
   H+ + NADPH + O2 + progesterone => 17alpha-hydroxyprogesterone + H2O + NADP+  (cytosol)
   Genes: CYP17A1
   Evidence: PMID 10406467 Closed in the default model.

4. MAR01985, EC 1.14.99.-
   17alpha-hydroxyprogesterone + NADPH + O2 => 4-androstene-3,17-dione + acetate + H2O + NADP+  (cytosol)
   Genes: CYP17A1 or BCO2
   Evidence: PMID 7578007, 10049998, 10049998, 7578007 Closed in the default model.

5. MAR01988, EC 1.14.99.10
   17alpha-hydroxyprogesterone + H+ + NADPH + O2 => 11-deoxycortisol + H2O + NADP+  (cytosol)
   Genes: CYP21A2
   Evidence: PMID 3487786, 3038528 Closed in the default model.

6. MAR01987, EC 1.14.99.-
   17alpha-hydroxyprogesterone + NADPH + O2 <=> 4-androstene-3,17-dione + acetate + H2O + NADP+  (endoplasmic reticulum)
   Genes: CYP17A1 or BCO2
   Evidence: PMID 7578007, 10049998, 10049998, 7578007

7. MAR01995, EC 1.14.15.4
   11-deoxycortisol + H+ + NADPH + O2 => cortisol + H2O + NADP+  (mitochondria)
   Genes: CYP11B1 or CYP11B2
   Evidence: PMID 2592361, 1741400, 9536209

8. MAR02000, EC 1.14.15.4, 1.14.99.-
   cortisol + H+ + 2 NADPH + O2 => 11beta-hydroxyandrost-4-ene-3,17-dione + acetate + 2 H2O + 2 NADP+  (mitochondria)
   Genes: CYP17A1 or CYP11B1 or CYP11B2 or BCO2
   Evidence: PMID 10049998

9. MAR01996, EC 1.1.1.146
   cortisol + NADP+ => cortisone + H+ + NADPH  (cytosol)
   Genes: HSD11B1
   Evidence: PMID 1885595 Closed in the default model.

10. MAR01999, EC 1.14.15.4, 1.14.99.9
   cortisol + H+ + 2 NADPH + O2 => 11beta-hydroxyandrost-4-ene-3,17-dione + acetate + 2 H2O + 2 NADP+  (cytosol)
   Genes: CYP17A1 or CYP11B1 or CYP11B2 or BCO2
   Evidence: PMID 10049998

11. MAR02001, EC 1.14.15.4, 1.14.99.-
   cortisol + H+ + 2 NADPH + O2 => 11beta-hydroxyandrost-4-ene-3,17-dione + acetate + 2 H2O + 2 NADP+  (endoplasmic reticulum)
   Genes: CYP17A1 or CYP11B1 or CYP11B2 or BCO2
   Evidence: PMID 10049998 Closed in the default model.

Subsystem: Glucocorticoid biosynthesis